Phenylpropanoid biosynthesis in Sanguibacter keddieii (strain ATCC 51767 / DSM 10542 / NCFB 3025 / ST-74)
Subsystem of Path2Models BMID000000141078, a genome-scale metabolic model of Sanguibacter keddieii (strain ATCC 51767 / DSM 10542 / NCFB 3025 / ST-74). It holds 2 reactions and 13 genes.
The model assigns no subsystems; reactions are grouped by the KEGG pathway of their KEGG reaction, so a group may be only a fragment of its pathway. Arrows are two-way because the pipeline did not curate directions.

1. beta-D-Glucosyl-2-coumarinate glucohydrolase (MNXR942_i), EC 3.2.1.21
   H2O + cis-beta-D-glucosyl-2-hydroxycinnamate ⇌ cis-2-coumarate + D-glucopyranose  (intracellular)
   Genes: Sked_02260 or Sked_02280 or Sked_02290 or Sked_02700 or Sked_03740 or Sked_04360 or Sked_08390 or Sked_10070 or Sked_10170 or Sked_11570 or Sked_19430 or Sked_33140 or Sked_35340
   KEGG R04998

2. R04999 (MNXR15869_i)
   H2O + coumarin ⇌ H(+) + cis-2-coumarate  (intracellular)
   KEGG R04999

Genes: Sked_02260, Sked_02280, Sked_02290, Sked_02700, Sked_03740, Sked_04360, Sked_08390, Sked_10070, Sked_10170, Sked_11570, Sked_19430, Sked_33140, Sked_35340